De Novo Triacylglycerol Biosynthesis TG(18:2(9Z,12Z)/20:0/20:0) (SMP0075458, PW076474)

Organism: Bos taurus
Category: Metabolic

Reactions and transport:
1. NADH + Dihydroxyacetone phosphate + Hydrogen Ion => NAD + Glycerol 3-phosphate; catalyst: Glycerol-3-phosphate dehydrogenase [NAD(+)], cytoplasmic (GPD1)
2. Linoleoyl-CoA + Glycerol 3-phosphate => Coenzyme A + LPA(18:2(9Z,12Z)/0:0); catalyst: Dihydroxyacetone phosphate acyltransferase (GNPAT)
3. Transport: LPA(18:2(9Z,12Z)/0:0) [Mitochondrial Outer Membrane] => LPA(18:2(9Z,12Z)/0:0) [Endoplasmic Reticulum Membrane]
4. Eicosanoyl-CoA + LPA(18:2(9Z,12Z)/0:0) => Coenzyme A + PA(18:2(9Z,12Z)/20:0); catalyst: 1-acyl-sn-glycerol-3-phosphate acyltransferase alpha (AGPAT1)
5. PA(18:2(9Z,12Z)/20:0) + Water => DG(18:2(9Z,12Z)/20:0/0:0) + Phosphate; catalyst: Lipin 1 (LPIN1)
6. Eicosanoyl-CoA + DG(18:2(9Z,12Z)/20:0/0:0) => Coenzyme A + TG(18:2(9Z,12Z)/20:0/20:0)[iso3]; catalyst: Diacylglycerol O-acyltransferase 1 (DGAT1)

Linked pathways:
Glycolysis via Dihydroxyacetone phosphate

Proteins:
Glycerol-3-phosphate dehydrogenase [NAD(+)], cytoplasmic (GPD1, Q5EA88); Dihydroxyacetone phosphate acyltransferase (GNPAT, A4IF87); Lipin 1 (LPIN1, E1BPE8); Diacylglycerol O-acyltransferase 1 (DGAT1, Q8MK44); 1-acyl-sn-glycerol-3-phosphate acyltransferase alpha (AGPAT1, Q95JH2)

Metabolites:
Coenzyme A; DG(18:2(9Z,12Z)/20:0/0:0); Dihydroxyacetone phosphate; Eicosanoyl-CoA; Glycerol 3-phosphate; Hydrogen Ion; LPA(18:2(9Z,12Z)/0:0); Linoleoyl-CoA; NAD; NADH; PA(18:2(9Z,12Z)/20:0); Phosphate; TG(18:2(9Z,12Z)/20:0/20:0)[iso3]; Water

Summary:
A triglyceride (TG, triacylglycerol, TAG, or triacylglyceride) is an ester derived from glycerol and three fatty acids. Triglycerides are the main constituents of body fat in humans and other animals, as well as vegetable fat. They are also present in the blood to enable the bidirectional transference of adipose fat and blood glucose from the liver, and are a major component of human skin oils (Wikipedia). De novo biosynthesis of triglycerides is also known as the phosphatidic acid pathway, and it is mainly associated with the liver and adipose tissue. All membrane-localized enzymes are coloured dark green in the image. First, dihydroxyacetone phosphate (or glycerone phosphate) from glycolysis is used by the cytosolic enzyme glycerol-3-phosphate dehydrogenase [NAD(+)] to synthesize sn-glycerol 3-phosphate. Second, the mitochondrial outer membrane enzyme glycerol-3-phosphate acyltransferase esterifies an acyl-group to the sn-1 position of sn-glycerol 3-phosphate to form 1-acyl-sn-glycerol 3-phosphate (lysophosphatidic acid or LPA). The next three steps are localized to the endoplasmic reticulum membrane. The enzyme 1-acyl-sn-glycerol-3-phosphate acyltransferase converts LPA into phosphatidic acid (1,2-diacyl-sn-glycerol 3-phosphate) by esterifying an acyl-group to the sn-2 position of the glycerol backbone. Next, magnesium-dependent phosphatidate phosphatase catalyzes the conversion of phosphatidic acid into diacylglycerol. Last, the enzyme diacylglycerol O-acyltransferase synthesizes triacylglycerol from diacylglycerol and a fatty acyl-CoA.